Vitamin B12 metabolism in Helicobacter pylori UM037
Subsystem of AGORA2 Helicobacter pylori UM037, a genome-scale metabolic model of Helicobacter pylori UM037, version 2.01. It holds 11 reactions and 2 genes.
Reactions are grouped by the subsystem they have in other AGORA2 strains.

reaction | equation | compartment | EC | gene rule | PMID
CBIAT: Cobinamide adenyltransferase | ATP + Cobinamide + H+ <=> Adenosyl cobinamide + triphosphate(5-) | cytoplasm | 2.5.1.17 | - | -
ADOCBIK: Adenosyl cobinamide kinase | Adenosyl cobinamide + ATP => Adenosyl cobinamide phosphate + ADP + H+ | cytoplasm | 2.7.1.156 | - | -
ACBIPGT: Adenosyl cobinamide phosphate guanyltransferase | Adenosyl cobinamide phosphate + GTP + H+ => Adenosine-GDP-cobinamide + Diphosphate | cytoplasm | 2.7.1.156 | - | -
ADOCBLS: Adenosylcobalamin 5-phosphate synthase | Adenosine-GDP-cobinamide + N1-(alpha-D-ribosyl)-5,6-dimethylbenzimidazole => Adenosylcobalamin + GMP + H+ | cytoplasm | 3.1.3.73 | - | -
COBB: Coenzyme B12 biosynthesis/Uroporphyrinogen III to Coenzyme B12 | 2 ATP + 2 L-glutamine + 2 H2O + Hydrogenobyrinate => 2 ADP + 2 L-glutamate + 2 H+ + Hydrogenobyrinate a,c diamide + 2 phosphate | cytoplasm | - | WP_031245509.1 | -
CPPPGO2: Oxygen Independent coproporphyrinogen-III oxidase | 2 S-Adenosyl-L-methionine + Coproporphyrinogen III => 2 CO2 + 2 5-Deoxyadenosine + 2 L-methionine + Protoporphyrinogen IX | cytoplasm | 1.3.99.22 | N198_RS13700 | -
PPPGO3: protoporphyrinogen oxidase (anaerobic) | 3 Fumarate + Protoporphyrinogen IX => Protoporphyrin + 3 Succinate | cytoplasm | 1.3.3.4 | - | -
RZ5PP: alpha-ribazole 5-phosphate phosphatase | N1-(5-Phospho-alpha-D-ribosyl)-5,6-dimethylbenzimidazole + H2O => phosphate + N1-(alpha-D-ribosyl)-5,6-dimethylbenzimidazole | cytoplasm | 3.1.3.- | - | -
UPP3MT: uroporphyrinogen methyltransferase | 2 S-Adenosyl-L-methionine + Uroporphyrinogen III => 2 S-Adenosyl-L-homocysteine + dihydrosirohydrochlorin + H+ | cytoplasm | 2.1.1.107 | - | -
SHCHD2: sirohydrochlorin dehydrogenase (NAD) | dihydrosirohydrochlorin + NAD+ => H+ + NADH + sirohydrochlorin | cytoplasm | 1.3.1.76, 2.1.1.107 | - | -
SHCHF: sirohydrochlorin ferrochelatase | Fe2+ + sirohydrochlorin => 3 H+ + Siroheme | cytoplasm | 2.1.1.107, 1.3.1.76, 4.99.1.4 | - | -